725.21 (emmamglass/Bacterial_Pathogens_GENRE_Database): Aminobenzoate degradation
Organism: Haemophilus influenzae biotype aegyptius
3 reactions and 5 genes.
The model file names no subsystems; reactions are grouped by the subsystem or pathway that their identifiers have in BiGG, VMH, KEGG or MetaCyc, so a group may be only a fragment of its pathway.
Gene identifiers with a prefix, such as vei:Veis_0353, appear to be sequence matches in KEGG and can belong to other species.

reaction | equation | compartment | EC | gene rule | PMID
rxn03869_c: Acylamide aminohydrolase | Benzamide + H2O -> Benzoate + NH3 | cytosol | 3.5.1.4 | vei:Veis_0353 or lagg:B0E33_10030 | -
rxn03969_c: vanillin:NAD oxidoreductase | Vanillin + H2O + NAD <-> Vanillate + NADH + 2 H+ | cytosol | 1.2.1.67 | phr:C6569_00880 or pstg:E8M01_18255 | -
rxn27618_c: 4-Nitrophenylphosphatase | 4-Nitrophenyl phosphate + H2O <-> PNP + Phosphate | cytosol | 3.1.3.1, 3.1.3.2, 3.1.3.41 | hbo:Hbor_33150 | -

Genes: vei:Veis_0353, lagg:B0E33_10030, phr:C6569_00880, pstg:E8M01_18255, hbo:Hbor_33150